Cardiolipin Biosynthesis CL(i-12:0/i-12:0/i-19:0/a-13:0) (SMP0051297, PW052205)

Organism: Homo sapiens
Category: Disease

Summary
Cardiolipin (CL) is an important component of the inner mitochondrial membrane where it constitutes about 20% of the total lipid composition. It is essential for the optimal function of numerous enzymes that are involved in mitochondrial energy metabolism. (Wikipedia) Cardiolipin biosynthesis occurs mainly in the mitochondria, but there also exists an alternative synthesis route for CDP-diacylglycerol that takes place in the endoplasmic reticulum. This second route may supplement this pathway. All membrane-localized enzymes are coloured dark green in the image. First, dihydroxyacetone phosphate (or glycerone phosphate) from glycolysis is used by the cytosolic enzyme glycerol-3-phosphate dehydrogenase [NAD(+)] to synthesize sn-glycerol 3-phosphate. Second, the mitochondrial outer membrane enzyme glycerol-3-phosphate acyltransferase esterifies an acyl-group to the sn-1 position of sn-glycerol 3-phosphate to form 1-acyl-sn-glycerol 3-phosphate (lysophosphatidic acid or LPA). Third, the enzyme 1-acyl-sn-glycerol-3-phosphate acyltransferase converts LPA into phosphatidic acid (PA or 1,2-diacyl-sn-glycerol 3-phosphate) by esterifying an acyl-group to the sn-2 position of the glycerol backbone. PA is then transferred to the inner mitochondrial membrane to continue cardiolipin synthesis. Fourth, magnesium-dependent phosphatidate cytidylyltransferase catalyzes the conversion of PA into CDP-diacylglycerol. Fifth, CDP-diacylglycerol--glycerol-3-phosphate 3-phosphatidyltransferase synthesizes phosphatidylglycerophosphate (PGP). Sixth, phosphatidylglycerophosphatase and protein-tyrosine phosphatase dephosphorylates PGP to form phosphatidylglycerol (PG). Last, cardiolipin synthase catalyzes the synthesis of cardiolipin by transferring a phosphatidyl group from a second CDP-diacylglycerol to PG. It requires a divalent metal cation cofactor. Newly synthesized cardiolipins undergo remodeling, a process carried out by the enzyme tafazzin. A mutated tafazzin gene disrupts this post-synthetic remodeling and causes Barth syndrome (BTHS), an X-linked human disease (PMID: 16973164). BTHS patients seem to lack acyl specificity and consequently, many potential cardiolipin species can exist (PMID: 16226238).

Steps
1. NADH + Dihydroxyacetone phosphate + Hydrogen Ion => NAD + Glycerol 3-phosphate; enzyme: Glycerol-3-phosphate dehydrogenase [NAD(+)], cytoplasmic (GPD1)
2. Isododecanoyl-CoA + Glycerol 3-phosphate => Coenzyme A + LPA(i-12:0/0:0); enzyme: Glycerol-3-phosphate acyltransferase 1, mitochondrial (GPAM)
3. LPA(i-12:0/0:0) + Isododecanoyl-CoA => Coenzyme A + PA(i-12:0/i-12:0); enzyme: 1-acyl-sn-glycerol-3-phosphate acyltransferase epsilon (AGPAT5)
4. PA(i-12:0/i-12:0) + Cytidine triphosphate => Pyrophosphate + CDP-DG(i-12:0/i-12:0); enzyme: Phosphatidate cytidylyltransferase 2 (CDS2); EC 2.7.7.41
5. CDP-DG(i-12:0/i-12:0) + Glycerol 3-phosphate => Cytidine monophosphate + PGP(i-12:0/i-12:0); enzyme: CDP-diacylglycerol--glycerol-3-phosphate 3-phosphatidyltransferase, mitochondrial (PGS1); EC 2.7.8.5
6. Water + PGP(i-12:0/i-12:0) => PG(i-12:0/i-12:0) + Phosphate; enzyme: Phosphatidylglycerophosphatase and protein-tyrosine phosphatase 1 (PTPMT1)
7. PG(i-12:0/i-12:0) + CDP-DG(i-19:0/a-13:0) => Cytidine monophosphate + CL(i-12:0/i-12:0/i-19:0/a-13:0); enzyme: Cardiolipin synthase (CRLS1)

Linked pathways
Glycolysis via Dihydroxyacetone phosphate

Proteins
Phosphatidate cytidylyltransferase 2 (CDS2, O95674); Cardiolipin synthase (CRLS1, Q9UJA2); CDP-diacylglycerol--glycerol-3-phosphate 3-phosphatidyltransferase, mitochondrial (PGS1, Q32NB8); Glycerol-3-phosphate acyltransferase 1, mitochondrial (GPAM, Q9HCL2); Glycerol-3-phosphate dehydrogenase [NAD(+)], cytoplasmic (GPD1, P21695); Phosphatidylglycerophosphatase and protein-tyrosine phosphatase 1 (PTPMT1, Q8WUK0); 1-acyl-sn-glycerol-3-phosphate acyltransferase epsilon (AGPAT5, Q9NUQ2)

Metabolites
CDP-DG(i-12:0/i-12:0); CDP-DG(i-19:0/a-13:0); CL(i-12:0/i-12:0/i-19:0/a-13:0); Coenzyme A; Cytidine monophosphate; Cytidine triphosphate; Dihydroxyacetone phosphate; Glycerol 3-phosphate; Hydrogen Ion; Isododecanoyl-CoA; LPA(i-12:0/0:0); NAD; NADH; PA(i-12:0/i-12:0); PG(i-12:0/i-12:0); PGP(i-12:0/i-12:0); Phosphate; Pyrophosphate; Water

References
PMID 16678169, PMID 21173190, PMID 22409430, PMID 18238778, PMID 16460752, PMID 24549054, PMID 7772607, PMID 14702039, PMID 17974005